1262846.0 (lanl/friendlyNets): Terpenoid backbone biosynthesis
Organism: Clostridium sp. CAG:914
13 reactions and 2 genes.
The model file names no subsystems; reactions are grouped by the subsystem or pathway that their identifiers have in BiGG, VMH, KEGG or MetaCyc, so a group may be only a fragment of its pathway.

reaction | equation | compartment | EC | gene rule | PMID
1-Deoxy-D-xylulose-5-phosphate isomeroreductase | NADPH + H+ + 1-deoxy-D-xylulose5-phosphate → NADP + 2-C-methyl-D-erythritol4-phosphate | cytosol | 1.1.1.267 | - | -
CTP: 2-C-Methyl-D-erythritol 4-phosphate cytidylyltransferase | 2-C-methyl-D-erythritol4-phosphate + CTP → 4--cytidine5-diphospho-2-C-methyl-D-erythritol + PPi | cytosol | 2.7.7.60 | CDE95667.1 or CDE95665.1 | -
ATP:4-(Cytidine 5'-diphospho)-2-C-methyl-D-erythritol 2-phosphotransferase | ATP + 4--cytidine5-diphospho-2-C-methyl-D-erythritol → ADP + H+ + 2-phospho-4--cytidine5-diphospho-2-C-methyl-D-erythritol | cytosol | 2.7.1.148 | - | -
2-Phospho-4-(cytidine 5'-diphospho)-2-C-methyl-D-erythritol CMP-lyase (cyclizing) | 2-phospho-4--cytidine5-diphospho-2-C-methyl-D-erythritol → 2-C-methyl-D-erythritol2-4-cyclodiphosphate + CMP | cytosol | 4.6.1.12 | - | -
(E)-4-hydroxy-3-methylbut-2-en-1-yl-diphosphate:oxidized ferredoxinoxidoreductase (hydrating) | 2 H+ + 2-C-methyl-D-erythritol2-4-cyclodiphosphate + 2 Reducedferredoxin → H2O + 1-Hydroxy-2-methyl-2-butenyl 4-diphosphate + 2 Oxidizedferredoxin | cytosol | 1.17.7.1 | - | -
dimethyallyl diphosphate:NADP+ oxidoreductase | 1-Hydroxy-2-methyl-2-butenyl 4-diphosphate + NADPH + H+ → DMAPP + H2O + NADP | cytosol | 1.17.1.2 | - | -
Dimethylallyl-diphosphate:isopentenyl-diphosphate | Isopentenyldiphosphate + DMAPP → Geranyldiphosphate + PPi + H+ | cytosol | 2.5.1.1 | - | -
Geranyl-diphosphate:isopentenyl-diphosphate geranyltrans-transferase | Isopentenyldiphosphate + Geranyldiphosphate → PPi + H+ + Farnesyldiphosphate | cytosol | 2.5.1.10 | - | -
(2E,6E)-farnesyl-diphosphate:isopentenyl-diphosphate farnesyltranstransferase (adding 4 isopentenyl units) | 4 Isopentenyldiphosphate + Farnesyldiphosphate → 4 PPi + 4 H+ + all-trans-Heptaprenyl diphosphate | cytosol | 2.5.1.30 | - | -
isopentenyl-diphosphate:NAD(P)+ oxidoreductase | NADPH + H+ + 1-Hydroxy-2-methyl-2-butenyl 4-diphosphate → H2O + NADP + Isopentenyldiphosphate | cytosol | 1.17.1.2 | - | -
(2E,6E)-farnesyl-diphosphate:isopentenyl-diphosphate cistransferase (adding 8 isopentenyl units) | 7 Isopentenyldiphosphate + trans,trans,cis-Geranylgeranyl diphosphate → 7 PPi + 7 H+ + Bactoprenyl diphosphate | cytosol | 2.5.1.31 | - | -
(R)-Mevalonate:NADP+ oxidoreductase (CoA acylating) | HMG-CoA + 2 NADPH + 2 H+ → Mevalonic acid + 2 NADP + CoA | cytosol | 1.1.1.34 | - | -
isopentenyl phosphate kinase | ATP + H+ + Isopentenyl phosphate → ADP + Isopentenyldiphosphate | cytosol | 2.7.4.-, 2.7.4.26 | - | -